Fatty acid desaturation (odd-chain) in Homo sapiens
Subsystem of ecModel_batch (SysBioChalmers/EnzymeConstrained_humanModels), a genome-scale metabolic model of Homo sapiens. It holds 6 reactions and 2 genes.

1. (arm)
   H+ + heptadecanoyl-CoA + NADPH + O2 → pmet_HMR_2288  (cytosol)
   Genes: SCD or SCD5

2. (No1)
   0.00079365 prot_O00767 [extracellular] + pmet_HMR_2288 [cytosol] → (10Z)-heptadecenoyl-CoA [cytosol] + 2 H2O [cytosol] + NADP+ [cytosol]
   Genes: SCD

3. (No2)
   0.00079365 prot_Q86SK9 [extracellular] + pmet_HMR_2288 [cytosol] → (10Z)-heptadecenoyl-CoA [cytosol] + 2 H2O [cytosol] + NADP+ [cytosol]
   Genes: SCD5

4. (arm)
   H+ + heptadecanoyl-CoA + NADPH + O2 → pmet_HMR_2289  (cytosol)
   Genes: SCD or SCD5

5. (No1)
   0.00079365 prot_O00767 [extracellular] + pmet_HMR_2289 [cytosol] → 9-heptadecenoyl-CoA [cytosol] + 2 H2O [cytosol] + NADP+ [cytosol]
   Genes: SCD

6. (No2)
   0.00079365 prot_Q86SK9 [extracellular] + pmet_HMR_2289 [cytosol] → 9-heptadecenoyl-CoA [cytosol] + 2 H2O [cytosol] + NADP+ [cytosol]
   Genes: SCD5

Genes: SCD, SCD5